Urea cycle in an organism or community that the file does not name
Subsystem of Tepidimicrobiaceae_MAG_08_testmultiplegenomes (TheMEMOLab/SalmonMicrobialGenomeAtlas_SMGA), a genome-scale metabolic model of an organism or community that the file does not name. It holds 5 reactions and 6 genes.

- Acetyl-CoA + L-glutamate => N-acetyl-L-glutamate(2-) + Coenzyme A + proton in the cytosol. N-acetylglutamate synthase (EC 2.3.1.1), encoded by Tepidimicrobiaceae_MAG_08__testmultiplegenomes.RAST.CDS.690 or Tepidimicrobiaceae_MAG_08__testmultiplegenomes.RAST.CDS.685.
- N(2)-acetyl-L-ornithine + Water <=> Acetate + Ornithine in the cytosol. Acetylornithine deacetylase, reversible, encoded by Tepidimicrobiaceae_MAG_08__testmultiplegenomes.RAST.CDS.1637.
- L-arginine + Water => Ornithine + Urea in the cytosol. Arginase (EC 3.5.3.1), encoded by Tepidimicrobiaceae_MAG_08__testmultiplegenomes.RAST.CDS.521.
- L-Glutamate 5-semialdehyde => 1-Pyrroline-5-carboxylate + Water + proton in the cytosol. L-Glutamate 5-Semialdehyde Dehydratase (Spontaneous), no gene assigned.
- S-Adenosylmethioninamine + Putrescine => 5-Methylthioadenosine + proton + Spermidine in the cytosol. Spermidine Synthase (EC 2.5.1.16), encoded by Tepidimicrobiaceae_MAG_08__testmultiplegenomes.RAST.CDS.1020 or Tepidimicrobiaceae_MAG_08__testmultiplegenomes.RAST.CDS.1110.